One subsystem of The Consensus Genome-Scale Metabolic Model of Yeast (hongzhonglu/digital_cell_course), a genome-scale metabolic model of Saccharomyces cerevisiae S288C: 3 reactions and 2 genes.

- ATP + CoA + itaconate <-> ADP + itaconyl-CoA + phosphate in the mitochondrion. itaconate-CoA ligase (ADP-forming) (EC 6.2.1.5), encoded by LSC2 [YGR244C] and LSC1 [YOR142W]. PMID 9874242. KEGG R02404; MetaNetX MNXR100884.
- cis-aconitate <-> trans-aconitate in the mitochondrion. spontaneous cis-aconitate(3-) to trans-aconitate, no gene assigned. PMID 11329290. KEGG R02244; MetaNetX MNXR95382.
- cis-aconitate <-> trans-aconitate in the cytoplasm. spontaneous cis-aconitate(3-) to trans-aconitate, no gene assigned. PMID 11329290. KEGG R02244; MetaNetX MNXR95382.

Genes: LSC2, LSC1

Subsystem: C5-branched dibasic acid metabolism